AGORA2 Escherichia coli O111 H11 str CVM9553: Urea cycle
Organism: Escherichia coli O111 H11 str CVM9553
7 reactions and 10 genes.

1. N-acetylglutamate synthase (ACGS), EC 2.3.1.1
   Acetyl-CoA + L-glutamate -> N-acetyl-L-glutamate(2-) + CoA + H+  (cytosol)
   Genes: 1165947.3.1264_1.peg
   MetaNetX MNXR30582

2. Acetylornithine deacetylase, reversible (ACODAr), EC 3.5.1.14, 3.5.1.16
   N(2)-acetyl-L-ornithine + H2O <-> Acetate + Ornithine  (cytosol)
   Genes: 1165947.3.1237_14.peg or 1165947.3.2445_10.peg or 1165947.3.2777.peg or 1165947.3.5294_14.peg
   MetaNetX MNXR30607

3. ornithine carbamoyltransferase (OCBT), EC 2.1.3.3
   Carbamoyl phosphate + Ornithine <-> L-citrulline + H+ + phosphate  (cytosol)
   Genes: 1165947.3.4754_21.peg
   MetaNetX MNXR51003

4. Ornithine Decarboxylase (ORNDC), EC 4.1.1.17
   H+ + Ornithine -> CO2 + Putrescine  (cytosol)
   Genes: BC10_RS29805 or BC10_RS23825
   Rhea 22967; KEGG R00670; MetaNetX MNXR102209

5. Spermidine Synthase (SPMS), EC 2.5.1.16
   S-Adenosylmethioninamine + Putrescine -> 5-Methylthioadenosine + H+ + Spermidine  (cytosol)
   Genes: BC10_RS26285
   KEGG R01920; MetaNetX MNXR95860

6. N-acetyl-g-glutamyl-phosphate reductase (AGPR), EC 1.2.1.38
   2-acetamido-5-oxopentanoate + NADP+ + phosphate <-> N-acetyl-L-gamma-glutamyl phosphate(3-) + H+ + NADPH  (cytosol)
   Genes: 1165947.3.4810_5.peg
   MetaNetX MNXR571

7. L-Glutamate 5-Semialdehyde Dehydratase (Spontaneous) (G5SADs)
   L-Glutamate 5-semialdehyde -> 1-Pyrroline-5-carboxylate + H2O + H+  (cytosol)
   Rhea 28237; KEGG R03314; MetaNetX MNXR99897

Genes: 1165947.3.1264_1.peg, 1165947.3.1237_14.peg, 1165947.3.2445_10.peg, 1165947.3.2777.peg, 1165947.3.5294_14.peg, 1165947.3.4810_5.peg, 1165947.3.4754_21.peg, BC10_RS29805, BC10_RS23825, BC10_RS26285